Model Exported from COBRA Toolbox (hongzhonglu/yeast_GEM_multi_omics_analysis): Thiamine metabolism
Organism: Saccharomyces cerevisiae S288C
8 reactions and 5 genes.

1. 4-amino-5-hydroxymethyl-2-methylpyrimidine synthetase
   5'-phosphoribosyl-5-aminoimidazole → 4-amino-5-hydroxymethyl-2-methylpyrimidine + glycolaldehyde + H+ + phosphate  (cytoplasm)
   Genes: THI5 [YFL058W]
   Note: model.S(601,2491) curated (PR #222)

2. hydroxymethylpyrimidine kinase (ATP)
   4-amino-5-hydroxymethyl-2-methylpyrimidine + ATP → 4-amino-2-methyl-5-phosphomethylpyrimidine + ADP + H+  (cytoplasm)
   Genes: THI20 [YOL055C] or THI21 [YPL258C] or THI22 [YPR121W]

3. phosphomethylpyrimidine kinase
   4-amino-2-methyl-5-phosphomethylpyrimidine + ATP → 4-amino-2-methyl-5-diphosphomethylpyrimidine + ADP  (cytoplasm)
   Genes: THI20 [YOL055C] or THI21 [YPL258C] or THI22 [YPR121W]

4. thiamine-phosphate diphosphorylase
   4-amino-2-methyl-5-diphosphomethylpyrimidine + 4-methyl-5-(2-phosphonooxyethyl)thiazole + H+ → diphosphate + TMP  (cytoplasm)
   Genes: THI6 [YPL214C]

5. thiamine-phosphate kinase
   ATP + TMP → ADP + TDP  (cytoplasm)

6. thiaminase
   H2O + thiamine → 4-amino-5-hydroxymethyl-2-methylpyrimidine + 5-(2-hydroxyethyl)-4-methylthiazole + H+  (cytoplasm)

7. thiazole phosphate synthesis (ribose 5-phosphate)
   H+ + L-cysteine + L-glycine + O-acetyl-L-homoserine + ribose-5-phosphate → 4-methyl-5-(2-phosphonooxyethyl)thiazole + acetate + ammonium + carbon dioxide + gamma-aminobutyrate + 3 H2O + pyruvate  (cytoplasm)

8. thiazole phosphate synthesis (xylulose 5-phosphate)
   D-xylulose 5-phosphate + H+ + L-cysteine + L-glycine + O-acetyl-L-homoserine → 4-methyl-5-(2-phosphonooxyethyl)thiazole + acetate + ammonium + carbon dioxide + gamma-aminobutyrate + 3 H2O + pyruvate  (cytoplasm)

Genes: THI20, THI21, THI22, THI6, THI5